Anaplerotic Reactions in an organism or community that the file does not name
Subsystem of minimal_trustworthy_baseline_v1 (nk17111025-hub/ATCC23270-GEM), a genome-scale metabolic model of an organism or community that the file does not name. It holds 3 reactions.
The model file names no subsystems; reactions are grouped by the subsystem or pathway that their identifiers have in BiGG, VMH, KEGG or MetaCyc, so a group may be only a fragment of its pathway.

1. malate synthase, EC 2.3.3.9
   H2O + Acetyl-CoA + Glyoxylate → H+ + CoA + L-Malate  (cytoplasm)

2. inorganic diphosphatase, EC 3.6.1.1
   H2O + Pyrophosphate → H+ + 2 Orthophosphate  (cytoplasm)

3. phosphoenolpyruvate carboxylase, EC 4.1.1.31
   H2O + CO2 + Phosphoenolpyruvate → H+ + Orthophosphate + Oxaloacetate  (cytoplasm)